Aminobenzoate degradation in Fervidobacterium nodosum (strain ATCC 35602 / DSM 5306 / Rt17-B1)
Subsystem of Path2Models BMID000000141605, a genome-scale metabolic model of Fervidobacterium nodosum (strain ATCC 35602 / DSM 5306 / Rt17-B1). It holds 4 reactions and 4 genes.
The model assigns no subsystems; reactions are grouped by the KEGG pathway of their KEGG reaction, so a group may be only a fragment of its pathway. Arrows are two-way because the pipeline did not curate directions.

reaction | equation | compartment | EC | gene rule | PMID
MNXR6332_i: 4-Nitrophenyl phosphate phosphohydrolase | H2O + 4-nitrophenyl phosphate ⇌ H(+) + 4-nitrophenolate + phosphate | intracellular | 3.1.3.1, 3.1.3.2, 3.1.3.41 | Fnod_0754 | -
MNXR59251_i: Benzoyl phosphate phosphohydrolase | H2O + Benzoyl phosphate ⇌ 2 H(+) + benzoate + phosphate | intracellular | 3.6.1.7 | Fnod_1283 | -
MNXR60527_i: 3-hydroxy-5-oxohexanoyl-CoA:acetate CoA-transferase | acetate + 3-hydroxy-5- oxohexanoyl-CoA ⇌ acetyl-CoA(4-) + 3-hydroxy-5-oxohexanoate | intracellular | 2.8.3.-, 2.8.3.8 | Fnod_0211 or Fnod_0212 | -
MNXR1863_i: (S)-3-Hydroxybutanoyl-CoA hydro-lyase | H2O + crotonoyl-CoA(4-) ⇌ (S)-3-hydroxybutanoyl-CoA(4-) | intracellular | 4.2.1.-, 4.2.1.116, 4.2.1.17, 4.2.1.55 | - | -

Genes: Fnod_0754, Fnod_1283, Fnod_0211, Fnod_0212